One subsystem of Path2Models BMID000000140238, a genome-scale metabolic model of Edwardsiella ictaluri (strain 93-146): 26 reactions and 27 genes.
The model assigns no subsystems; reactions are grouped by the KEGG pathway of their KEGG reaction, so a group may be only a fragment of its pathway. Arrows are two-way because the pipeline did not curate directions.

- H(+) + hydrogen peroxide + Iminoaspartate <-> dioxygen + L-aspartate(1-) in the intracellular. L-aspartate:oxygen oxidoreductase (EC 1.4.3.16), encoded by MetaCyc_GCMY_2846_MONOMER.
- H(+) + N-formylmaleamate <-> dioxygen + pyridine-2,5-diol in the intracellular. 2,5-dihydroxypyridine:oxygen 5,6-oxidoreductase (EC 1.13.11.9), no gene assigned.
- 2 H(+) + 2 NADH(2-) + dioxygen + 4-(6-hydroxypyridin-3-yl)-4-oxobutanoate <-> 4-oxobutanoate + H2O + 2 NAD(+) + pyridine-2,5-diol in the intracellular. 6-hydroxy-3-succinoylpyridine hydrolase (EC 1.14.13.163, 3.7.1.-), no gene assigned.
- H2O + NAD(+) <-> 2 H(+) + AMP + beta-nicotinamide D-ribonucleotide in the intracellular. NAD+ phosphohydrolase (EC 3.6.1.22, 3.6.1.9, 6.5.1.2), encoded by NT01EI_0179 or MetaCyc_GCMY_176_MONOMER.
- H(+) + ATP + beta-nicotinamide D-ribonucleotide <-> diphosphate(3-) + NAD(+) in the intracellular. ATP:nicotinamide-nucleotide adenylyltransferase (EC 2.7.7.1, 2.7.7.18), encoded by NT01EI_2939.
- H(+) + NADP(+) + ADP <-> ATP + NAD(+) in the intracellular. ATP:NAD+ 2'-phosphotransferase (EC 2.7.1.23), encoded by NT01EI_3063 or NT01EI_1960 or NT01EI_1961 or NT01EI_3841.
- NADPH + NAD(+) <-> NADH(2-) + NADP(+) in the intracellular. NADPH:NAD+ oxidoreductase (EC 1.6.1.1, 1.6.1.2), encoded by NT01EI_3841 or NT01EI_1960 or NT01EI_1961 or NT01EI_3063 or MetaCyc_GCMY_1939_MONOMER or MetaCyc_GCMY_1940_MONOMER or MetaCyc_GCMY_3816_MONOMER.
- H2O + NADP(+) <-> NAD(+) + phosphate in the intracellular. NADP+ 2'-phosphohydrolase (EC 3.1.3.-), encoded by MetaCyc_GCMY_3808_MONOMER.
- H2O + ATP + deamido-NAD(2-) + L-glutamine zwitterion <-> H(+) + diphosphate(3-) + AMP + NAD(+) + L-glutamate in the intracellular. Deamido-NAD+:L-glutamine amido-ligase (AMP-forming) (EC 6.3.1.5, 6.3.5.1), encoded by MetaCyc_GCMY_881_MONOMER or MetaCyc_GCMY_882_MONOMER.
- H(+) + diphosphate(3-) + AMP + NAD(+) <-> NH4(+) + ATP + deamido-NAD(2-) in the intracellular. deamido-NAD+:ammonia ligase (AMP-forming) (EC 6.3.1.5, 6.3.5.1), encoded by MetaCyc_GCMY_882_MONOMER.
- H2O + deamido-NAD(2-) <-> 2 H(+) + AMP + nicotinate beta-D-ribonucleotide in the intracellular. Deamino-NAD+ nucleotidohydrolase (EC 3.6.1.22, 3.6.1.9), encoded by NT01EI_0179.
- nicotinate beta-D-ribonucleotide + H2O <-> beta-D-ribosylnicotinate + phosphate in the intracellular. Nicotinate D-ribonucleotide phosphohydrolase (EC 3.1.3.5), encoded by NT01EI_1132 or NT01EI_2688 or NT01EI_3253.
- H(+) + nicotinate + alpha-D-ribose 1-phosphate(2-) <-> beta-D-ribosylnicotinate + phosphate in the intracellular. Nicotinate D-ribonucleoside:orthophosphate ribosyltransferase (EC 2.4.2.1), encoded by NT01EI_0565.
- H(+) + nicotinate beta-D-ribonucleotide + ATP <-> diphosphate(3-) + deamido-NAD(2-) in the intracellular. ATP:nicotinamide-nucleotide adenylyltransferase (EC 2.7.7.1, 2.7.7.18), encoded by NT01EI_2939 or MetaCyc_GCMY_2915_MONOMER.
- H(+) + nicotinate + 5-phosphoribosyl diphosphate <-> diphosphate(3-) + nicotinate beta-D-ribonucleotide in the intracellular. Nicotinate D-ribonucleotide:diphosphate phosphoribosyltransferase (EC 2.4.2.11), encoded by NT01EI_1361 or MetaCyc_GCMY_1344_MONOMER.
- 2 H(+) + 5-phosphoribosyl diphosphate + quinolinate(2-) <-> diphosphate(3-) + CO(2) + nicotinate beta-D-ribonucleotide in the intracellular. Nicotinate-nucleotide:pyrophosphate phosphoribosyltransferase (carboxylating) (EC 2.4.2.19), encoded by MetaCyc_GCMY_2948_MONOMER.
- H2O + beta-nicotinamide D-ribonucleotide <-> NH4(+) + nicotinate beta-D-ribonucleotide in the intracellular. Nicotinamide-D-ribonucleotide amidohydrolase (EC 3.5.1.42), encoded by MetaCyc_GCMY_3216_MONOMER.
- H2O + nicotinamide <-> NH4(+) + nicotinate in the intracellular. Nicotinamide amidohydrolase (EC 3.5.1.19), encoded by NT01EI_1644 or MetaCyc_GCMY_1627_MONOMER.
- H2O + maleamate <-> maleate(2-) + NH4(+) in the intracellular. maleamate amidohydrolase (EC 3.5.1.107), no gene assigned.
- fumarate(2-) <-> maleate(2-) in the intracellular. Maleate cis-trans-isomerase (EC 5.2.1.1), no gene assigned.
- H2O + NAD(+) <-> H(+) + nicotinamide + ADP-D-ribose in the intracellular. NAD nucleosidase, mitochondrial (EC 3.2.2.5, 3.2.2.6, 3.5.1.-), no gene assigned.
- H(+) + nicotinamide + alpha-D-ribose 1-phosphate(2-) <-> beta-nicotinamide D-riboside + phosphate in the intracellular. N-Ribosylnicotinamide:orthophosphate ribosyltransferase (EC 2.4.2.1), encoded by NT01EI_0565.
- H2O + beta-nicotinamide D-ribonucleotide <-> beta-nicotinamide D-riboside + phosphate in the intracellular. Nicotinamide ribonucleotide phosphohydrolase (EC 3.1.3.5), encoded by NT01EI_1132 or NT01EI_2688 or NT01EI_3253 or MetaCyc_GCMY_1120_MONOMER or MetaCyc_GCMY_2664_MONOMER or MetaCyc_GCMY_3808_MONOMER.
- H2O + beta-nicotinamide D-ribonucleotide <-> H(+) + nicotinamide + D-ribose 5-phosphate in the intracellular. Nicotinamide D-ribonucleotide phosphoribohydrolase (EC 3.2.2.14), no gene assigned.
- Iminoaspartate + glycerone phosphate <-> 2 H2O + quinolinate(2-) + phosphate in the intracellular. glycerone phosphate:iminosuccinate alkyltransferase (cyclizing) (EC 2.5.1.72), no gene assigned.
- H2O + N-formylmaleamate <-> H(+) + formate + maleamate in the intracellular. N-formylmaleamic acid amidohydrolase (EC 3.5.1.106), no gene assigned.

Genes: NT01EI_0179, NT01EI_1132, NT01EI_2688, NT01EI_3253, NT01EI_0565, NT01EI_2939, MetaCyc_GCMY_2915_MONOMER, NT01EI_1361, MetaCyc_GCMY_1344_MONOMER, NT01EI_1644, MetaCyc_GCMY_1627_MONOMER, MetaCyc_GCMY_176_MONOMER, MetaCyc_GCMY_1120_MONOMER, MetaCyc_GCMY_2664_MONOMER, MetaCyc_GCMY_3808_MONOMER, NT01EI_3063, NT01EI_1960, NT01EI_1961, NT01EI_3841, MetaCyc_GCMY_1939_MONOMER, MetaCyc_GCMY_1940_MONOMER, MetaCyc_GCMY_3816_MONOMER, MetaCyc_GCMY_2846_MONOMER, MetaCyc_GCMY_2948_MONOMER, MetaCyc_GCMY_881_MONOMER, MetaCyc_GCMY_882_MONOMER, MetaCyc_GCMY_3216_MONOMER

Subsystem: Nicotinate and nicotinamide metabolism